output_orthofinder_from_CFT073 (PaulineGHG/aucomana): pyrimidine deoxyribonucleotides de novo biosynthesis I
Organism: an organism or community that the file does not name
8 reactions and 8 genes.

- CDP + a reduced thioredoxin -> dCDP + an oxidized thioredoxin + H2O in the cytosol. Ribonucleoside-diphosphate reductase 1, encoded by (UTI89_C3036) or (UTI89_C2515) or (UTI89_C3035) or (UTI89_C2516).
- dCDP + ATP -> dCTP + ADP in the cytosol. Nucleoside diphosphate kinase, encoded by UTI89_C2840.
- UDP + a reduced thioredoxin -> dUDP + an oxidized thioredoxin + H2O in the cytosol. Ribonucleoside-diphosphate reductase 1, encoded by (UTI89_C3036) or (UTI89_C2515) or (UTI89_C3035) or (UTI89_C2516).
- dUDP + ATP -> dUTP + ADP in the cytosol. Nucleoside diphosphate kinase, encoded by UTI89_C2840.
- dUTP + H2O -> H+ + dUMP + diphosphate in the cytosol. Deoxyuridine 5'-triphosphate nucleotidohydrolase, encoded by UTI89_C4184.
- a 5,10-methylenetetrahydrofolate + dUMP -> dTMP + a 7,8-dihydrofolate in the cytosol. Thymidylate synthase, encoded by UTI89_C3229.
- ATP + dTMP -> ADP + dTDP in the cytosol. Thymidylate kinase, encoded by UTI89_C1225.
- dTDP + ATP -> dTTP + ADP in the cytosol. Nucleoside diphosphate kinase, encoded by UTI89_C2840.

Genes: UTI89_C3036, UTI89_C2515, UTI89_C3035, UTI89_C2516, UTI89_C2840, UTI89_C1225, UTI89_C4184, UTI89_C3229